Cardiolipin Biosynthesis CL(16:0/i-18:0/i-19:0/22:0) (SMP0639854)

Organism: Rattus norvegicus
Category: Metabolite Pathway / Metabolic
Propagated by homology from SMP0209007

Description
Cardiolipin (CL) is an important component of the inner mitochondrial membrane where it constitutes about 20% of the total lipid composition. It is essential for the optimal function of numerous enzymes that are involved in mitochondrial energy metabolism (Wikipedia). Cardiolipin biosynthesis occurs mainly in the mitochondria, but there also exists an alternative synthesis route for CDP-diacylglycerol that takes place in the endoplasmic reticulum. This second route may supplement this pathway. All membrane-localized enzymes are coloured dark green in the image. First, dihydroxyacetone phosphate (or glycerone phosphate) from glycolysis is used by the cytosolic enzyme glycerol-3-phosphate dehydrogenase [NAD(+)] to synthesize sn-glycerol 3-phosphate. Second, the mitochondrial outer membrane enzyme glycerol-3-phosphate acyltransferase esterifies an acyl-group to the sn-1 position of sn-glycerol 3-phosphate to form 1-acyl-sn-glycerol 3-phosphate (lysophosphatidic acid or LPA). Third, the enzyme 1-acyl-sn-glycerol-3-phosphate acyltransferase converts LPA into phosphatidic acid (PA or 1,2-diacyl-sn-glycerol 3-phosphate) by esterifying an acyl-group to the sn-2 position of the glycerol backbone. PA is then transferred to the inner mitochondrial membrane to continue cardiolipin synthesis. Fourth, magnesium-dependent phosphatidate cytidylyltransferase catalyzes the conversion of PA into CDP-diacylglycerol. Fifth, CDP-diacylglycerol--glycerol-3-phosphate 3-phosphatidyltransferase synthesizes phosphatidylglycerophosphate (PGP). Sixth, phosphatidylglycerophosphatase and protein-tyrosine phosphatase dephosphorylates PGP to form phosphatidylglycerol (PG). Last, cardiolipin synthase catalyzes the synthesis of cardiolipin by transferring a phosphatidyl group from a second CDP-diacylglycerol to PG. It requires a divalent metal cation cofactor.

References
PMID 15057822, PMID 22673903, PMID 15489334, PMID 15632090